Pyrimidine catabolism in Enterococcus faecalis T3
Subsystem of AGORA2 Enterococcus faecalis T3, a genome-scale metabolic model of Enterococcus faecalis T3, version 2.01. It holds 20 reactions and 22 genes.

- 2-Deoxy-5-hydroxymethylcytidine-5-diphosphate + ATP ⇌ 2-Deoxy-5-hydroxymethylcytidine-5-triphosphate + ADP in the cytosol. ATP:2-deoxy-5-hydroxymethylcytidine-5-diphosphate phosphotransferase, encoded by WP_002381321.1.
- cytosine + H2O + H+ → Ammonium + uracil in the cytosol. Cytosine Deaminase (EC 3.5.4.1), encoded by EFCG_RS07775 or EFCG_RS11625 or EFCG_RS11620 or EFCG_RS07720.
- phosphate + Uridine ⇌ alpha-D-Ribose 1-phosphate + uracil in the cytosol. Pyrimidine-Nucleoside Phosphorylase (Uracil) (EC 2.4.2.2, 2.4.2.3), encoded by EFCG_RS11080 or WP_002356165.1.
- cytosine + alpha-D-Ribose 1-phosphate ⇌ Cytidine + phosphate in the cytosol. pyrimidine nucleoside phosphorylase cytosine (EC 2.4.2.2), encoded by EFCG_RS11080 or WP_002356165.1.
- Cytidine + H2O + H+ → Ammonium + Uridine in the cytosol. Cytidine Deaminase (EC 3.5.4.5), encoded by (WP_002356167.1 or EFCG_RS11090) or EFCG_RS09885.
- dCMP + H2O + H+ → dUMP + Ammonium in the cytosol. dCMP deaminase irreversible, encoded by EFCG_RS16955.
- dUMP + H2O → Deoxyuridine + phosphate in the cytosol. 5-Nucleotidase (dUMP) (EC 3.1.3.5, 3.1.3.89), encoded by WP_025186266.1 or EFCG_RS0105280.
- dCTP + 2 H2O → dUMP + Ammonium + Diphosphate in the cytosol. dCTP aminohydrolase (dUMP-forming), encoded by EFCG_RS11090 or WP_002356167.1.
- (S)-dihydroorotate + NAD+ → H+ + NADH + Orotate in the cytosol. NAD dependent dihydoorotic acid dehydrogenase, encoded by 565638.4.2023_11.peg or 565638.4.2024_10.peg.
- 5,6-dihydrouracil + H2O → N-carbamoyl-beta-alaninate + H+ in the cytosol. Dihydropyrimidinase (5, 6-Dihydrouracil) (EC 3.5.2.2), encoded by WP_002362250.1 or EFCG_RS17360.
- dUTP + H2O → dUMP + H+ + Diphosphate in the cytosol. DUTP Diphosphatase (EC 3.6.1.-, 3.6.1.23, 3.6.1.9), encoded by EFCG_RS10660 or (EFCG_RS16910 or WP_002356708.1).
- 5-Methylcytosine + H2O + H+ → Ammonium + Thymine in the cytosol. 5-Methylcytosine aminohydrolase (EC 3.5.4.1), encoded by EFCG_RS07720 or EFCG_RS11620 or EFCG_RS11625 or EFCG_RS07775.
- H+ + NADH + Thymine → 5,6-dihydrothymine + NAD+ in the cytosol. 5, 6-Dihydrothymine:NAD+ Oxidoreductase (EC 1.3.1.1), encoded by EFCG_RS13730 or WP_002361808.1.
- 5,6-dihydrothymine + H2O → 3-Ureidoisobutyrate + H+ in the cytosol. Dihydropyrimidinase (Dihydrothymine) (EC 3.5.2.2), encoded by EFCG_RS17360 or WP_002362250.1.
- H2O + UMP → phosphate + Uridine in the cytosol. 5-Nucleotidase (UMP) (EC 3.1.3.5), encoded by WP_025186266.1 or EFCG_RS0105280.
- dCMP + H2O → Deoxycytidine + phosphate in the cytosol. 5-Nucleotidase (dCMP) (EC 3.1.3.5, 3.1.3.89), encoded by EFCG_RS0105280 or WP_025186266.1.
- Deoxycytidine + H2O + H+ → Deoxyuridine + Ammonium in the cytosol. Deoxycytidine Deaminase (EC 3.5.4.5), encoded by (EFCG_RS11090 or WP_002356167.1) or EFCG_RS09885.
- CMP + H2O → Cytidine + phosphate in the cytosol. 5-Nucleotidase (CMP) (EC 3.1.3.5, 3.1.3.91), encoded by EFCG_RS0105280 or WP_025186266.1.
- dTMP + H2O → phosphate + Thymidine in the cytosol. 5-Nucleotidase (dTMP) (EC 3.1.3.35, 3.1.3.5, 3.1.3.89), encoded by WP_025186266.1 or EFCG_RS0105280.
- 5,6-dihydrouracil + NAD+ → H+ + NADH + uracil in the cytosol. 5, 6-Dihydrouracil:NAD+ Oxidoreductase (EC 1.3.1.1), encoded by WP_002361808.1 or EFCG_RS13730.

Genes: WP_002381321.1, EFCG_RS07775, EFCG_RS11625, EFCG_RS11620, EFCG_RS07720, WP_002356167.1, EFCG_RS11090, EFCG_RS09885, EFCG_RS16955, 565638.4.2023_11.peg, 565638.4.2024_10.peg, WP_002362250.1, EFCG_RS17360, EFCG_RS10660, EFCG_RS16910, WP_002356708.1, WP_025186266.1, EFCG_RS0105280, EFCG_RS11080, WP_002356165.1, WP_002361808.1, EFCG_RS13730